Pathway: Caprolactam degradation - Kitasatospora sp. NA04385
KEGG pathway kis00930
Organism: Kitasatospora sp. NA04385 (Prokaryotes > Bacteria > Actinomycetota > Kitasatospora)
Derived from the reference map by orthology, which does not show that the pathway is active here.
Only part of this genome's gene assignments is listed here.
Class: Metabolism > Xenobiotics biodegradation and metabolism

Reactions:
5-Carboxy-2-pentenoyl-CoA => (3S)-3-Hydroxyadipyl-CoA. 5-Carboxy-2-pentenoyl-CoA + H2O <=> (3S)-3-Hydroxyadipyl-CoA (R06942, EC 4.2.1.17). Catalysed by enoyl-CoA hydratase: HUT16_29225; 3-hydroxyacyl-CoA dehydrogenase / enoyl-CoA hydratase / 3-hydroxybutyryl-CoA epimerase: HUT16_07945.
(3S)-3-Hydroxyadipyl-CoA => 3-Oxoadipyl-CoA. (3S)-3-Hydroxyadipyl-CoA + NAD+ <=> 3-Oxoadipyl-CoA + NADH + H+ (R06941, EC 1.1.1.35). Catalysed by 3-hydroxyacyl-CoA dehydrogenase / enoyl-CoA hydratase / 3-hydroxybutyryl-CoA epimerase: HUT16_07945.
